D2M19 (sirno/niche_expansion_data): Propanoate metabolism
Organism: an organism or community that the file does not name
3 reactions and 8 genes.
The model file names no subsystems; reactions are grouped by the subsystem or pathway that their identifiers have in BiGG, VMH, KEGG or MetaCyc, so a group may be only a fragment of its pathway.

1. Acetyl-CoA synthase (propionate) (ACS2), EC 6.2.1.17
   ATP + CoA + Propionate (n-C3:0) => AMP + Propanoyl-CoA + Diphosphate  (cytosol)
   Genes: SEED_fig_6666666_289150_peg_1756 or SEED_fig_6666666_289150_peg_3685 or SEED_fig_6666666_289150_peg_480

2. Propionyl-CoA carboxylase (PPCOAC), EC 6.4.1.3
   ATP + Bicarbonate + Propanoyl-CoA => ADP + H+ + (S)-Methylmalonyl-CoA + Phosphate  (cytosol)
   Genes: SEED_fig_6666666_289150_peg_2997 or SEED_fig_6666666_289150_peg_3001 or (SEED_fig_6666666_289150_peg_2997 and SEED_fig_6666666_289150_peg_3691)

3. (S)-Methylmalonate semialdehyde:NAD+ oxidoreductase (CoA-propanoylating) (MMTSAO), EC 1.2.1.27
   CoA + NAD+ + (S)-Methylmalonate semialdehyde => CO2 + NADH + Propanoyl-CoA  (cytosol)
   Genes: SEED_fig_6666666_289150_peg_2201 or SEED_fig_6666666_289150_peg_2952